De Novo Triacylglycerol Biosynthesis TG(22:1(13Z)/20:0/18:3(9Z,12Z,15Z)) (PW173956)

Organism: Rattus norvegicus
Category: Metabolic
Propagated by homology from PW024338

Summary
A triglyceride (TG, triacylglycerol, TAG, or triacylglyceride) is an ester derived from glycerol and three fatty acids. Triglycerides are the main constituents of body fat in humans and other animals, as well as vegetable fat. They are also present in the blood to enable the bidirectional transference of adipose fat and blood glucose from the liver, and are a major component of human skin oils. (Wikipedia) De novo biosynthesis of triglycerides is also known as the phosphatidic acid pathway, and it is mainly associated with the liver and adipose tissue. All membrane-localized enzymes are coloured dark green in the image. First, dihydroxyacetone phosphate (or glycerone phosphate) from glycolysis is used by the cytosolic enzyme glycerol-3-phosphate dehydrogenase [NAD(+)] to synthesize sn-glycerol 3-phosphate. Second, the mitochondrial outer membrane enzyme glycerol-3-phosphate acyltransferase esterifies an acyl-group to the sn-1 position of sn-glycerol 3-phosphate to form 1-acyl-sn-glycerol 3-phosphate (lysophosphatidic acid or LPA). The next three steps are localized to the endoplasmic reticulum membrane. The enzyme 1-acyl-sn-glycerol-3-phosphate acyltransferase converts LPA into phosphatidic acid (1,2-diacyl-sn-glycerol 3-phosphate) by esterifying an acyl-group to the sn-2 position of the glycerol backbone. Next, magnesium-dependent phosphatidate phosphatase catalyzes the conversion of phosphatidic acid into diacylglycerol. Last, the enzyme diacylglycerol O-acyltransferase synthesizes triacylglycerol from diacylglycerol and a fatty acyl-CoA.

Reactions among these elements
1. Dihydroxyacetone phosphate + NADH => Glycerol 3-phosphate + NAD; enzyme: Glycerol-3-phosphate dehydrogenase [NAD(+)], cytoplasmic
2. Erucoyl-CoA + Glycerol 3-phosphate => Coenzyme A + LysoPA(22:1(13Z)/0:0); enzyme: Glycerol-3-phosphate acyltransferase (Gpat2)
3. LysoPA(22:1(13Z)/0:0) + Eicosanoyl-CoA => Coenzyme A + PA(22:1(13Z)/20:0); enzyme: 1-Acyl-sn-glycerol-3-phosphate acyltransferase
4. PA(22:1(13Z)/20:0) + Water => DG(22:1(13Z)/20:0/0:0) + Phosphate; enzyme: Phosphatidate phosphatase
5. DG(22:1(13Z)/20:0/0:0) + α-Linolenoyl-CoA => TG(22:1(13Z)/20:0/18:3(9Z,12Z,15Z)) + Coenzyme A; enzyme: Diacylglycerol O-acyltransferase

Proteins
Glycerol-3-phosphate dehydrogenase [NAD(+)], cytoplasmic (Gpd1, Q5I0F4)

Metabolites
Coenzyme A; DG(22:1(13Z)/20:0/0:0); Dihydroxyacetone phosphate; Eicosanoyl-CoA; Erucoyl-CoA; Glycerol 3-phosphate; Hydrogen Ion; LysoPA(22:1(13Z)/0:0); NAD; NADH; PA(22:1(13Z)/20:0); Phosphate; TG(22:1(13Z)/20:0/18:3(9Z,12Z,15Z)); Water; α-Linolenoyl-CoA